Pantothenate and CoA biosynthesis in Lactobacillus helveticus
Subsystem of Lactobacillus helveticus strain CAUH18 (Tjmoutinho/Lactobacillus), a genome-scale metabolic model of Lactobacillus helveticus. It holds 10 reactions and 5 genes.
The model file names no subsystems; reactions are grouped by the subsystem or pathway that their identifiers have in BiGG, VMH, KEGG or MetaCyc, so a group may be only a fragment of its pathway.

1. ATP:pantothenate 4'-phosphotransferase, EC 2.7.1.33
   ATP + PAN ⇌ ADP + H+ + 4-phosphopantothenate  (cytosol)
   Genes: 1587_._25_._peg_._1974 or 1587_._25_._peg_._1974

2. (R)-4'-Phosphopantothenate:L-cysteine ligase, EC 6.3.2.5
   CTP + L-Cysteine + 4-phosphopantothenate → PPi + CMP + 2 H+ + (R)-4'-Phosphopantothenoyl-L-cysteine  (cytosol)
   Genes: 1587_._25_._peg_._1361

3. ATP:pantothenate 4'-phosphotransferase, EC 2.7.1.33
   ATP + N-Pantothenoylcysteine ⇌ ADP + H+ + (R)-4'-Phosphopantothenoyl-L-cysteine  (cytosol)
   Genes: 1587_._25_._peg_._1974

4. N-[(R)-4'-Phosphopantothenoyl]-L-cysteine carboxy-lyase, EC 4.1.1.36
   H+ + (R)-4'-Phosphopantothenoyl-L-cysteine → CO2 + Phosphopantetheine  (cytosol)
   Genes: 1587_._25_._peg_._1361 and 1587_._25_._peg_._1361

5. ATP:pantetheine-4'-phosphate adenylyltransferase, EC 2.7.7.3
   ATP + Phosphopantetheine ⇌ PPi + Dephospho-CoA  (cytosol)
   Genes: 1587_._25_._peg_._1473

6. ATP:dephospho-CoA 3'-phosphotransferase, EC 2.7.1.24
   ATP + Dephospho-CoA → ADP + CoA + H+  (cytosol)
   Genes: 1587_._25_._peg_._631

7. ATP:pantothenate 4'-phosphotransferase, EC 2.7.1.33, 2.7.1.34
   ATP + Pantetheine ⇌ ADP + H+ + Phosphopantetheine  (cytosol)
   Genes: 1587_._25_._peg_._1974

8. (R)-4'-Phosphopantothenate:L-cysteine ligase, EC 6.3.2.5, 6.3.2.51
   ATP + L-Cysteine + 4-phosphopantothenate → PPi + AMP + 2 H+ + (R)-4'-Phosphopantothenoyl-L-cysteine  (cytosol)
   Genes: 1587_._25_._peg_._1361

9. 5,10-Methylenetetrahydrofolate:3-methyl-2-oxobutanoate hydroxymethyltransferase, EC 2.1.2.11
   H2O + 3-Methyl-2-oxobutanoate + 5-10-Methylenetetrahydrofolate ⇌ Tetrahydrofolate + 2-Dehydropantoate  (cytosol)
   Genes: 1587_._25_._peg_._615

10. CoA:apo-[acyl-carrier-protein] pantetheinephosphotransferase, EC 2.7.8.-, 2.7.8.7
   CoA + apo-ACP → Adenosine 3-5-bisphosphate + ACP  (cytosol)

Genes: 1587_._25_._peg_._1361, 1587_._25_._peg_._631, 1587_._25_._peg_._1473, 1587_._25_._peg_._1974, 1587_._25_._peg_._615